Organism: Pseudomonas aeruginosa PAO1
Source: PAMDB

## Proteins
Glycerol-3-phosphate acyltransferase (plsB, PA3673); Phosphatidylserine decarboxylase proenzyme (psd, PA4957)

## Metabolites
Coenzyme A; Phosphate; Dihydroxyacetone phosphate; L-Serine; Carbon dioxide; Water; NADP; NADPH; Pyrophosphate; Hydrogen Ion; PE(18:1(9Z)/14:0); Cytidine triphosphate; Cytidine monophosphate; Glycerol 3-phosphate; Stearoyl-CoA; Ethanolamine

Pathway: phospholipid biosynthesis (CL(18:1(9Z)/14:0/14:0/14:0))